Transport [c, p] in Saccharomyces cerevisiae S288C
Subsystem of The Consensus Genome-Scale Metabolic Model of Yeast (hongzhonglu/digital_cell_course), a genome-scale metabolic model of Saccharomyces cerevisiae S288C. It holds 28 reactions and 1 gene.

1. ADP/ATP transporter
   ADP [peroxisome] + ATP [cytoplasm] + H+ [peroxisome] => ADP [cytoplasm] + ATP [peroxisome] + H+ [cytoplasm]
   Genes: ANT1

2. AMP/ATP transporter
   AMP [peroxisome] + ATP [cytoplasm] + H+ [peroxisome] => AMP [cytoplasm] + ATP [peroxisome] + H+ [cytoplasm]
   Genes: ANT1

3. 4-hydroxy-2-oxoglutarate transport
   4-hydroxy-2-oxoglutarate [cytoplasm] <=> 4-hydroxy-2-oxoglutarate [peroxisome]

4. acetylcarnitine transport
   O-acetylcarnitine [peroxisome] => O-acetylcarnitine [cytoplasm]

5. AKG transporter, peroxisome
   2-oxoglutarate [cytoplasm] <=> 2-oxoglutarate [peroxisome]

6. aspartate-glutamate transporter
   L-aspartate [cytoplasm] + L-glutamate [peroxisome] <=> L-aspartate [peroxisome] + L-glutamate [cytoplasm]

7. carnitine transport
   (R)-carnitine [cytoplasm] => (R)-carnitine [peroxisome]

8. carnitine-acetylcarnitine carrier
   (R)-carnitine [cytoplasm] + O-acetylcarnitine [peroxisome] => (R)-carnitine [peroxisome] + O-acetylcarnitine [cytoplasm]

9. CO2 transport
   CO2 [cytoplasm] <=> CO2 [peroxisome]

10. coenzyme A transport
   CoA [peroxisome] <=> CoA [cytoplasm]

11. diphosphate transport
   diphosphate [cytoplasm] <=> diphosphate [peroxisome]

12. fatty acid transport
   octanoate [cytoplasm] <=> octanoate [peroxisome]

13. glyoxylate transport
   glyoxylate [cytoplasm] <=> glyoxylate [peroxisome]

14. H+ diffusion
   H+ [cytoplasm] <=> H+ [peroxisome]

15. L-erythro-4-hydroxyglutamate transport
   erythro-4-hydroxy-L-glutamic acid [cytoplasm] <=> erythro-4-hydroxy-L-glutamic acid [peroxisome]

16. NMN transport
   NMN [cytoplasm] <=> NMN [peroxisome]

17. O2 transport
   oxygen [cytoplasm] <=> oxygen [peroxisome]

18. oxidized thioredoxin transport
   TRX1 disulphide [cytoplasm] <=> TRX1 disulphide [peroxisome]

19. reduced thioredoxin transport
   TRX1 [cytoplasm] <=> TRX1 [peroxisome]

20. tyrosine transport
   L-tyrosine [cytoplasm] <=> L-tyrosine [peroxisome]

21. water diffusion
   H2O [cytoplasm] <=> H2O [peroxisome]

22. butyrate (n-C4:0) transport, cytoplasm-peroxisome
   butyrate [cytoplasm] <=> butyrate [peroxisome]

23. hexanoate (n-C6:0) transport, cytoplasm-peroxisome
   hexanoate [cytoplasm] <=> hexanoate [peroxisome]

24. 3-(4-hydroxyphenyl)pyruvate transport
   3-(4-hydroxyphenyl)pyruvate [cytoplasm] + H+ [cytoplasm] <=> 3-(4-hydroxyphenyl)pyruvate [peroxisome] + H+ [peroxisome]
   Note: added after Gapfilling (PR #185); seed:rxn09802; unknown transporter

25. propionate transport, cytosol
   propionate [peroxisome] <=> propionate [cytoplasm]
   Note: added for FA ester pathways (PR #190)

26. citrate/isocitrate antiport
   citrate [cytoplasm] + isocitrate [peroxisome] <=> citrate [peroxisome] + isocitrate [cytoplasm]

27. citrate/malate antiport
   (S)-malate [cytoplasm] + citrate [peroxisome] <=> (S)-malate [peroxisome] + citrate [cytoplasm]

28. malate/oxaloacetate shuttle
   (S)-malate [peroxisome] + oxaloacetate [cytoplasm] <=> (S)-malate [cytoplasm] + oxaloacetate [peroxisome]